Fatty acid oxidation in Homo sapiens (part 21 of 26)
Subsystem of Male whole body metabolic reconstruction, Harvetta. (Digital-Metabolic-Twin-Centre/gpuGEM), a genome-scale metabolic model of Homo sapiens. It holds 5233 reactions and 87 genes.

4085. Palmitoyl Coenzyme A Hydrolase, EC 3.1.2.2
   H2O + Stearidonoyl CoA → Hydrogen Ion + CoA + Stearidonic acid  (cytosol)
   Genes: ACOT7 or ACOT2 or BAAT or ACOT4 or ACOT1 or ACOT6 or LOC344967

4086. Arachidonic Acid Transport into the Mitochondria
   CoA + C20:4 Carnitine ⇌ L-Carnitine + Arachidonyl-CoA  (mitochondrion)
   Genes: CPT2

4087. Acyl Coenzyme A Oxidase
   Oxygen + Arachidonyl-CoA → Hydrogen peroxide + "2-Trans-Cis,Cis,Cis,Cis-4,8,11,14-Eicosapentaenoyl Coenzyme A"  (mitochondrion)
   Genes: ACOX1

4088. C226 Transport into the Mitochondria
   CoA + Docosahexaenoylcarnitine ⇌ L-Carnitine + Cervonyl Coenzyme A  (mitochondrion)
   Genes: CPT2

4089. Beta Oxidation of Long Chain Fatty Acid
   10 H2O + 10 NAD + 10 CoA + 4 FAD + Cervonyl Coenzyme A → 10 Hydrogen Ion + 10 NADH + 11 Acetyl-CoA + 4 FADH  (mitochondrion)
   Genes: ACADS or ACADM

4090. "Acetyl Coenzyme A Carboxylase, Beta Isoform", EC 6.4.1.2
   Acetyl-CoA + ATP + Hydrogen carbonate → Hydrogen Ion + ADP + Phosphate + Malonyl-CoA  (mitochondrion)
   Genes: ACACB

4091. "Malonyl Coenzyme A Decarboxylase, Mitochondrial", EC 4.1.1.9
   Hydrogen Ion + Malonyl-CoA → CO2 + Acetyl-CoA  (mitochondrion)
   Genes: MLYCD

4092. "Carnitine O-Aceyltransferase, Mitochondrial", EC 2.3.1.7
   CoA + L-Acetylcarnitine ⇌ Acetyl-CoA + L-Carnitine  (mitochondrion)
   Genes: CRAT

4093. Carnitine Transferase
   CoA + "6Z,9Z-Octadecadienoylcarnitine" ⇌ L-Carnitine + "(6Z,9Z)-Octadecadienoyl Coenzyme A"  (mitochondrion)
   Genes: CPT2

4094. Carnitine Transferase
   CoA + Gamma-linolenyl carnitine ⇌ L-Carnitine + Gamma-linolenoyl-CoA  (mitochondrion)
   Genes: CPT2

4095. Palmitoyl Coenzyme A:L-Carnitine O-Palmitoyltransferase, EC 2.3.1.21
   Hydrogen Ion + Malonyl-CoA + L-Carnitine ⇌ CoA + Malonylcarnitine  (mitochondrion)
   Genes: CPT1A and CPT2

4096. Active Transport
   Propionyl-CoA [cytosol] + L-Carnitine [mitochondrion] ⇌ Propionyl-CoA [mitochondrion] + L-Carnitine [cytosol]

4097. Carnitine C20:4 Transferase
   L-Carnitine + Arachidonyl-CoA ⇌ CoA + C20:4 Carnitine  (cytosol)
   Genes: CPT1A or CPT1B or CPT1B or CPT1B or CPT1B or CPT1C

4098. Carnitine C22:6 Transferase
   L-Carnitine + Cervonyl Coenzyme A ⇌ CoA + Docosahexaenoylcarnitine  (cytosol)
   Genes: CPT1C or CPT1B or CPT1A or CPT1B or CPT1B or CPT1B

4099. C226 Transport into the Mitochondria
   Docosahexaenoylcarnitine [cytosol] ⇌ Docosahexaenoylcarnitine [mitochondrion]

4100. Carnitine O-Acetyltransferase, EC 2.3.1.7
   Acetyl-CoA + L-Carnitine ⇌ CoA + L-Acetylcarnitine  (cytosol)
   Genes: CRAT

4101. Carnitine O-Palmitoyltransferase
   L-Carnitine + Gamma-linolenoyl-CoA ⇌ CoA + Gamma-linolenyl carnitine  (cytosol)
   Genes: CPT1B or CPT1B or CPT1B or CPT1C or CPT1A or CPT1B

4102. Palmitoyl Coenzyme A:L-Carnitine O-Palmitoyltransferase, EC 2.3.1.21
   Hydrogen Ion + L-Carnitine + Malonyl-CoA ⇌ CoA + Malonylcarnitine  (cytosol)
   Genes: CPT1A and CPT2

4103. Production of 3-Hydroxybytyryl Carnitinec
   L-Carnitine + 3-Hydroxybutyryl-CoA ⇌ CoA + 3-Hydroxy Butyryl Carnitine  (cytosol)
   Genes: CPT1A or CPT1B or CPT1C

4104. Transport of 3-Hydroxy Butyryl Carnitine into Extra Cellular Space
   3-Hydroxy Butyryl Carnitine [cytosol] → 3-Hydroxy Butyryl Carnitine [extracellular space]

4105. Carnitine O-Palmitoyltransferase
   L-Carnitine + "(6Z,9Z)-Octadecadienoyl Coenzyme A" ⇌ CoA + "6Z,9Z-Octadecadienoylcarnitine"  (cytosol)
   Genes: CPT1B or CPT1B or CPT1B or CPT1C or CPT1A or CPT1B

4106. Transport into the Mitochondria (Carnitine)
   "6Z,9Z-Octadecadienoylcarnitine" [cytosol] ⇌ "6Z,9Z-Octadecadienoylcarnitine" [mitochondrion]
   Genes: SLC25A20

4107. Production of Myristoylcarnitine
   L-Carnitine + Tetradecanoyl-CoA ⇌ CoA + Tetradecenoylcarnitine  (cytosol)
   Genes: CPT1A or CPT1B or CPT1C

4108. Beta Oxidation of Fatty Acid
   5 H2O + 2 Oxygen + 5 NAD + 5 CoA + Gamma-linolenoyl-CoA → 5 Hydrogen Ion + 5 NADH + 5 Acetyl-CoA + 2 Hydrogen peroxide + Octanoyl-CoA  (mitochondrion)
   Genes: ACADM or ACADS

4109. Trans-Hex-2-Enoyl Coenzyme A Reductase, EC 1.3.1.38
   Hydrogen Ion + NADPH + trans-2-Hexenoyl-CoA ⇌ NADP + Hexanoyl-CoA  (mitochondrion)
   Genes: PECR or MECR

4110. Acyl-CoA Oxidase
   Ubiquinone-1 + Hexanoyl-CoA → QH2 + trans-2-Hexenoyl-CoA  (mitochondrion)
   Genes: ACOX3 or ACOX1

4111. "Fatty Acid Beta Oxidation (C6->C4), Mitochondrial"
   H2O + NAD + CoA + FAD + Hexanoyl-CoA → Hydrogen Ion + NADH + Acetyl-CoA + FADH + Butyryl-CoA  (mitochondrion)
   Genes: ACADM and ECHS1 and HADH and ACAA2

4112. Beta Oxidation of Med/Long Chain Fatty Acid
   3 H2O + 3 NAD + 3 CoA + 3 FAD + Octanoyl-CoA → 3 Hydrogen Ion + 3 NADH + 4 Acetyl-CoA + 3 FADH  (mitochondrion)
   Genes: ACADS or ACADM

4113. "Fatty Acid Beta Oxidation (C8->C6), Mitochondrial"
   H2O + NAD + CoA + FAD + Octanoyl-CoA → Hydrogen Ion + NADH + Acetyl-CoA + FADH + Hexanoyl-CoA  (mitochondrion)
   Genes: ACADM and ECHS1 and HADH and ACAA2

4114. "Fatty Acid Beta Oxidation Trans (C18:2->C16:2), Mitochondrial"
   H2O + NAD + CoA + FAD + "(6Z,9Z)-Octadecadienoyl Coenzyme A" → Hydrogen Ion + NADH + Acetyl-CoA + FADH + "Trans7,10-Hexadecadienoyl Coenzyme A"  (mitochondrion)
   Genes: ACADVL and HADHA and HADHB

4115. "Hydrolysis of Trans7, 10-Hexadecadienoylcoa to 7Z, 10Z-Hexadecadienoic Acid"
   H2O + "Trans7,10-Hexadecadienoyl Coenzyme A" → Hydrogen Ion + CoA + "7Z,10Z-Hexadecadienoic Acid"  (mitochondrion)
   Genes: ACOT2 or ACOT7 or ACOT8 or ACOT13

4116. Beta Oxidation of Long Chain Fatty Acid
   H2O + NAD + CoA + Cervonyl Coenzyme A → Hydrogen Ion + NADH + Acetyl-CoA + "(5Z,8Z,11Z,14Z,17Z)-Icosapentaenoyl-CoA"  (mitochondrion)
   Genes: ACADS or ACADM

4117. Enoyl Coenzyme A Hydratase, EC 4.2.1.17, 1.1.1.35, 1.1.1.211, 1.3.8.7, 1.3.8.8, 1.3.8.9, 2.3.1.16
   9 H2O + 9 NAD + 9 CoA + 4 FAD + "(5Z,8Z,11Z,14Z,17Z)-Icosapentaenoyl-CoA" → 9 Hydrogen Ion + 9 NADH + 10 Acetyl-CoA + 4 FADH  (mitochondrion)
   Genes: ACAA1 or HSD17B10 or ACADVL or HADHA or ACADL or ACADM or ECHS1 or HADHB or HADH or ACAA2 or ACAD9

4118. "Carnitine O-Acetyltransferase, Endolasmic Reticulum", EC 2.3.1.7
   Acetyl-CoA + L-Carnitine ⇌ CoA + L-Acetylcarnitine  (endoplasmic reticulum)
   Genes: CRAT

4119. Transport into the Mitochondria (Carnitine)
   "4Z,7Z,10Z,13Z,16Z-Docosapentaenoylcarnitine" [cytosol] ⇌ "4Z,7Z,10Z,13Z,16Z-Docosapentaenoylcarnitine" [mitochondrion]
   Genes: SLC25A20

4120. Fatty-Acid- Coenzyme A Ligase, EC 6.2.1.3
   ATP + CoA + Alpha-Linolenic acid → AMP + Pyrophosphate + Alpha-Linolenoyl-CoA  (cytosol)
   Genes: ACSL1

4121. Fatty-Acid- Coenzyme A Ligase
   ATP + CoA + Eicosapentaenoic acid → AMP + Pyrophosphate + "(5Z,8Z,11Z,14Z,17Z)-Icosapentaenoyl-CoA"  (cytosol)
   Genes: ACSL1

4122. Fatty-Acid- Coenzyme A Ligase
   ATP + CoA + Docosahexaenoic acid → AMP + Pyrophosphate + Cervonyl Coenzyme A  (cytosol)
   Genes: ACSL1

4123. Beta Oxidation Fatty Acid
   4 H2O + 4 NAD + 4 CoA + 3 FAD + Palmitoleyl CoA → 4 Hydrogen Ion + 4 NADH + 4 Acetyl-CoA + 3 FADH + Octanoyl-CoA  (mitochondrion)
   Genes: ACADS or ACADM

4124. Long-Chain-Fatty-Acid---Coa Ligase, EC 6.2.1.15
   Arachidonic acid + ATP + CoA → AMP + Pyrophosphate + Arachidonyl-CoA  (endoplasmic reticulum)
   Genes: ACSL4 or ACSL3 or ACSBG2 or SLC27A2 or ACSL1 or ACSL6 or ACSL5

4125. Alpha-Methylacyl Coenzyme A Racemase
   "(25S)-3alpha,7alpha,12alpha-Trihydroxy-5beta-cholestan-26-oyl-CoA" ⇌ "(25R)-3alpha,7alpha,12alpha-Trihydroxy-5beta-cholestan-26-oyl-CoA"  (mitochondrion)
   Genes: AMACR

4126. Acyl Coenzyme A Oxidase
   Oxygen + "(25S)-3alpha,7alpha,12alpha-Trihydroxy-5beta-cholestan-26-oyl-CoA" → Hydrogen peroxide + "3a,7a,12a-Trihydroxy-5b-cholest-24-enoyl-CoA"  (mitochondrion)
   Genes: ACOX1

4127. Transport of (R)-3-Hydroxybutanoyl Coenzyme A into Cytosol
   3-Hydroxybutyryl-CoA [mitochondrion] ⇌ 3-Hydroxybutyryl-CoA [cytosol]
   Genes: DBI

4128. Absorption Or Uptake of 13-Docosenoic Acid into Cells
   ATP [cytosol] + CoA [cytosol] + Erucic acid [extracellular space] → AMP [cytosol] + Pyrophosphate [cytosol] + 13-Docosenoyl Coenzyme A [cytosol]
   Genes: SLC27A1 or SLC27A2 or SLC27A3 or SLC27A4 or SLC27A5 or SLC27A6

4129. Hydrolysis of Hexadecenoyl Coenzyme A (N-C16:1CoA) to Hexadecanoate, EC 3.1.2.2
   H2O + Palmityl-CoA → Hydrogen Ion + CoA + Palmitic acid  (cytosol)

4130. Long-Chain-Fatty-Acid---Coa Ligase
   8 Hydrogen Ion + ATP + CoA + Stearidonic acid → AMP + Pyrophosphate + Stearoyl-CoA  (cytosol)
   Genes: ACSL4 or ACSL3 or ACSBG2 or SLC27A2 or ACSL1 or ACSL6 or ACSL5

4131. Acetyl Coenzyme A Carboxylase, EC 6.4.1.2
   ATP + Hydrogen carbonate + Acetyl-CoA → Hydrogen Ion + ADP + Phosphate + Malonyl-CoA  (cytosol)
   Genes: ACACB

4132. Carnitine C20:4 Transferase
   L-Carnitine + Arachidonyl-CoA ⇌ CoA + C20:4 Carnitine  (cytosol)
   Genes: CPT1A or CPT1B or CPT1B or CPT1B or CPT1B or CPT1C

4133. Arachidonic Acid Transport into the Mitochondria
   C20:4 Carnitine [cytosol] ⇌ C20:4 Carnitine [mitochondrion]
   Genes: SLC25A20

4134. Arachidonic Acid Transport into the Mitochondria
   CoA + C20:4 Carnitine ⇌ L-Carnitine + Arachidonyl-CoA  (mitochondrion)
   Genes: CPT2

4135. Acyl Coenzyme A Oxidase
   Oxygen + Arachidonyl-CoA → Hydrogen peroxide + "2-Trans-Cis,Cis,Cis,Cis-4,8,11,14-Eicosapentaenoyl Coenzyme A"  (mitochondrion)
   Genes: ACOX1

4136. C226 Transport into the Mitochondria
   CoA + Docosahexaenoylcarnitine ⇌ L-Carnitine + Cervonyl Coenzyme A  (mitochondrion)
   Genes: CPT2

4137. Beta Oxidation of Long Chain Fatty Acid
   10 H2O + 10 NAD + 10 CoA + 4 FAD + Cervonyl Coenzyme A → 10 Hydrogen Ion + 10 NADH + 11 Acetyl-CoA + 4 FADH  (mitochondrion)
   Genes: ACADS or ACADM

4138. "Acetyl Coenzyme A Carboxylase, Beta Isoform", EC 6.4.1.2
   Acetyl-CoA + ATP + Hydrogen carbonate → Hydrogen Ion + ADP + Phosphate + Malonyl-CoA  (mitochondrion)
   Genes: ACACB

4139. "Malonyl Coenzyme A Decarboxylase, Mitochondrial", EC 4.1.1.9
   Hydrogen Ion + Malonyl-CoA → CO2 + Acetyl-CoA  (mitochondrion)
   Genes: MLYCD

4140. Palmitoyl Coenzyme A:L-Carnitine O-Palmitoyltransferase, EC 2.3.1.21
   Hydrogen Ion + Malonyl-CoA + L-Carnitine ⇌ CoA + Malonylcarnitine  (mitochondrion)
   Genes: CPT1A and CPT2

4141. Trans-Hex-2-Enoyl Coenzyme A Reductase, EC 1.3.1.38
   Hydrogen Ion + NADPH + trans-2-Hexenoyl-CoA ⇌ NADP + Hexanoyl-CoA  (mitochondrion)
   Genes: PECR or MECR

4142. Acyl-CoA Oxidase
   Ubiquinone-1 + Hexanoyl-CoA → QH2 + trans-2-Hexenoyl-CoA  (mitochondrion)
   Genes: ACOX3 or ACOX1

4143. Beta Oxidation of Long Chain Fatty Acid
   H2O + NAD + CoA + Cervonyl Coenzyme A → Hydrogen Ion + NADH + Acetyl-CoA + "(5Z,8Z,11Z,14Z,17Z)-Icosapentaenoyl-CoA"  (mitochondrion)
   Genes: ACADS or ACADM

4144. Enoyl Coenzyme A Hydratase, EC 4.2.1.17, 1.1.1.35, 1.1.1.211, 1.3.8.7, 1.3.8.8, 1.3.8.9, 2.3.1.16
   9 H2O + 9 NAD + 9 CoA + 4 FAD + "(5Z,8Z,11Z,14Z,17Z)-Icosapentaenoyl-CoA" → 9 Hydrogen Ion + 9 NADH + 10 Acetyl-CoA + 4 FADH  (mitochondrion)
   Genes: ACAA1 or HSD17B10 or ACADVL or HADHA or ACADL or ACADM or ECHS1 or HADHB or HADH or ACAA2 or ACAD9

4145. Carnitine Transferase
   CoA + "5Z,8Z,11Z,14Z,17Z-Eicosapentaenoylcarnitine" ⇌ L-Carnitine + "(5Z,8Z,11Z,14Z,17Z)-Icosapentaenoyl-CoA"  (mitochondrion)
   Genes: CPT2

4146. Carnitine Transferase
   CoA + "6Z,9Z-Octadecadienoylcarnitine" ⇌ L-Carnitine + "(6Z,9Z)-Octadecadienoyl Coenzyme A"  (mitochondrion)
   Genes: CPT2

4147. "Fatty Acid Beta Oxidation Trans (C18:2->C16:2), Mitochondrial"
   H2O + NAD + CoA + FAD + "(6Z,9Z)-Octadecadienoyl Coenzyme A" → Hydrogen Ion + NADH + Acetyl-CoA + FADH + "Trans7,10-Hexadecadienoyl Coenzyme A"  (mitochondrion)
   Genes: ACADVL and HADHA and HADHB

4148. "Hydrolysis of Trans7, 10-Hexadecadienoylcoa to 7Z, 10Z-Hexadecadienoic Acid"
   H2O + "Trans7,10-Hexadecadienoyl Coenzyme A" → Hydrogen Ion + CoA + "7Z,10Z-Hexadecadienoic Acid"  (mitochondrion)
   Genes: ACOT2 or ACOT7 or ACOT8 or ACOT13

4149. Carnitine O-Acetyltransferase, EC 2.3.1.7
   Acetyl-CoA + L-Carnitine ⇌ CoA + L-Acetylcarnitine  (cytosol)
   Genes: CRAT

4150. Fatty-Acid- Coenzyme A Ligase, EC 6.2.1.3
   ATP + CoA + Alpha-Linolenic acid → AMP + Pyrophosphate + Alpha-Linolenoyl-CoA  (cytosol)
   Genes: ACSL1

4151. Fatty-Acid- Coenzyme A Ligase
   ATP + CoA + Eicosapentaenoic acid → AMP + Pyrophosphate + "(5Z,8Z,11Z,14Z,17Z)-Icosapentaenoyl-CoA"  (cytosol)
   Genes: ACSL1

4152. Carnitine O-Palmitoyltransferase
   L-Carnitine + "(5Z,8Z,11Z,14Z,17Z)-Icosapentaenoyl-CoA" ⇌ CoA + "5Z,8Z,11Z,14Z,17Z-Eicosapentaenoylcarnitine"  (cytosol)
   Genes: CPT1B or CPT1B or CPT1B or CPT1C or CPT1A or CPT1B

4153. Fatty-Acid- Coenzyme A Ligase
   ATP + CoA + Docosahexaenoic acid → AMP + Pyrophosphate + Cervonyl Coenzyme A  (cytosol)
   Genes: ACSL1

4154. Carnitine C22:6 Transferase
   L-Carnitine + Cervonyl Coenzyme A ⇌ CoA + Docosahexaenoylcarnitine  (cytosol)
   Genes: CPT1C or CPT1B or CPT1A or CPT1B or CPT1B or CPT1B

4155. C226 Transport into the Mitochondria
   Docosahexaenoylcarnitine [cytosol] ⇌ Docosahexaenoylcarnitine [mitochondrion]

4156. Beta Oxidation Fatty Acid
   4 H2O + 4 NAD + 4 CoA + 3 FAD + Palmitoleyl CoA → 4 Hydrogen Ion + 4 NADH + 4 Acetyl-CoA + 3 FADH + Octanoyl-CoA  (mitochondrion)
   Genes: ACADS or ACADM

4157. Beta Oxidation of Med/Long Chain Fatty Acid
   3 H2O + 3 NAD + 3 CoA + 3 FAD + Octanoyl-CoA → 3 Hydrogen Ion + 3 NADH + 4 Acetyl-CoA + 3 FADH  (mitochondrion)
   Genes: ACADS or ACADM

4158. Beta Oxidation of Fatty Acid
   5 H2O + 2 Oxygen + 5 NAD + 5 CoA + Gamma-linolenoyl-CoA → 5 Hydrogen Ion + 5 NADH + 5 Acetyl-CoA + 2 Hydrogen peroxide + Octanoyl-CoA  (mitochondrion)
   Genes: ACADM or ACADS

4159. Carnitine O-Palmitoyltransferase
   L-Carnitine + "(6Z,9Z)-Octadecadienoyl Coenzyme A" ⇌ CoA + "6Z,9Z-Octadecadienoylcarnitine"  (cytosol)
   Genes: CPT1B or CPT1B or CPT1B or CPT1C or CPT1A or CPT1B

4160. Transport into the Mitochondria (Carnitine)
   "6Z,9Z-Octadecadienoylcarnitine" [cytosol] ⇌ "6Z,9Z-Octadecadienoylcarnitine" [mitochondrion]
   Genes: SLC25A20

4161. Carnitine O-Palmitoyltransferase
   L-Carnitine + Linoleoyl-CoA ⇌ CoA + Linoleyl carnitine  (cytosol)
   Genes: CPT1B or CPT1B or CPT1B or CPT1C or CPT1A or CPT1B

4162. Palmitoyl Coenzyme A:L-Carnitine O-Palmitoyltransferase
   L-Carnitine + Linoleoyl-CoA → CoA + Linoleyl carnitine  (compartment x)
   Genes: CPT1A and CPT2

4163. Octanoyl Coenzyme A:L-Carnitine O-Octanoyltransferase
   Octanoyl-CoA + L-Carnitine → CoA + L-Octanoylcarnitine  (compartment x)
   Genes: CROT

4164. RE1516X
   FAD + Linoleoyl-CoA ⇌ FADH + "Trans,Cis,Cis-2,9,12-Octadecatrienoyl Coenzyme A"  (compartment x)
   Genes: ACOX1 or ACOX3

4165. Enoyl Coenzyme A Hydratase
   H2O + "Trans,Cis,Cis-2,9,12-Octadecatrienoyl Coenzyme A" ⇌ (3S)-3-Hydroxylinoleoyl-CoA  (compartment x)
   Genes: EHHADH

4166. 3-Hydroxyacyl Coenzyme A Dehydrogenase
   NAD + (3S)-3-Hydroxylinoleoyl-CoA ⇌ Hydrogen Ion + NADH + 3-Oxolinoleoyl Coenzyme A  (compartment x)
   Genes: HSD17B4 or EHHADH

4167. Acetyl Coenzyme A C-Acyltransferase
   CoA + 3-Oxolinoleoyl Coenzyme A ⇌ Acetyl-CoA + "Cis,Cis-Palmito-7,10-Dienoyl Coenzyme A"  (compartment x)
   Genes: ACAA1

4168. RE1517X
   FAD + "Cis,Cis-Palmito-7,10-Dienoyl Coenzyme A" ⇌ FADH + "Trans,Cis,Cis-2,7,10-Hexadecatrienoyl Coenzyme A"  (compartment x)
   Genes: ACOX1 or ACOX3

4169. Dodecenoyl Coenzyme A Isomerase
   "3Z,7Z,10Z-Hexadecatrienoyl Coenzyme A" ⇌ "Trans,Cis,Cis-2,7,10-Hexadecatrienoyl Coenzyme A"  (compartment x)
   Genes: ECI2 or EHHADH

4170. Acetyl Coenzyme A C-Acyltransferase
   CoA + 3-Oxo-Dihomo-Gama-Linolenoyl Coenzyme A ⇌ Acetyl-CoA + Gamma-linolenoyl-CoA  (compartment x)
   Genes: ACAA1

4171. Acetyl Coenzyme A C-Acyltransferase
   CoA + "3-Oxo-6Z,9Z,12Z-Octadecatrienoyl Coenzyme A" ⇌ Acetyl-CoA + "4Z,7Z,10Z-Hexadecatrienoyl Coenzyme A"  (compartment x)
   Genes: ACAA1

4172. Acyl Coenzyme A Oxidase
   Oxygen + "4Z,7Z,10Z-Hexadecatrienoyl Coenzyme A" → Hydrogen peroxide + "2E,4Z,7Z,10Z-Hexadecatetraenoyl Coenzyme A"  (compartment x)
   Genes: ACOX3 or ACOX2 or ACOX1

4173. "2,4-Dienoyl Coenzyme A Reductase (NADPH)"
   Hydrogen Ion + NADPH + "2E,4Z,7Z,10Z-Hexadecatetraenoyl Coenzyme A" ⇌ NADP + "3Z,7Z,10Z-Hexadecatrienoyl Coenzyme A"  (compartment x)
   Genes: DECR2

4174. Acyl Coenzyme A Oxidase
   Oxygen + Gamma-linolenoyl-CoA → Hydrogen peroxide + "2E,6Z,9Z,12Z-Octadecatetraenoyl Coenzyme A"  (compartment x)
   Genes: ACOX3 or ACOX2 or ACOX1

4175. Enoyl Coenzyme A Hydratase
   H2O + "2E,6Z,9Z,12Z-Octadecatetraenoyl Coenzyme A" ⇌ "3(S)-Hydroxy-6Z,9Z,12Z-Octadecatrienoyl Coenzyme A"  (compartment x)
   Genes: EHHADH

4176. 3-Hydroxyacyl Coenzyme A Dehydrogenase
   NAD + "3(S)-Hydroxy-6Z,9Z,12Z-Octadecatrienoyl Coenzyme A" ⇌ Hydrogen Ion + NADH + "3-Oxo-6Z,9Z,12Z-Octadecatrienoyl Coenzyme A"  (compartment x)
   Genes: HSD17B4 or EHHADH

4177. Palmitoyl Coenzyme A Hydrolase
   Hydrogen Ion + CoA + Arachidonic acid → H2O + Arachidonyl-CoA  (compartment x)
   Genes: ACOT7 or ACOT2 or PPT1 or ACOT4 or ACOT1 or PPT2

4178. Acyl Coenzyme A Oxidase
   Oxygen + Arachidonyl-CoA → Hydrogen peroxide + "2-Trans-Cis,Cis,Cis,Cis-4,8,11,14-Eicosapentaenoyl Coenzyme A"  (compartment x)
   Genes: ACOX3 or ACOX2 or ACOX1

4179. "2,4-Dienoyl Coenzyme A Reductase (NADPH)"
   Hydrogen Ion + NADPH + "2-Trans-Cis,Cis,Cis,Cis-4,8,11,14-Eicosapentaenoyl Coenzyme A" ⇌ NADP + "Trans-3-Cis-8,11,14-Eicosatetraenoyl Coenzyme A"  (compartment x)
   Genes: DECR2

4180. Dodecenoyl Coenzyme A Isomerase
   "Trans-2-Cis,Cis,Cis-8,11,14-Eicosatetraenoyl Coenzyme A" ⇌ "Trans-3-Cis-8,11,14-Eicosatetraenoyl Coenzyme A"  (compartment x)
   Genes: ECI2 or EHHADH

4181. 3-Hydroxyacyl Coenzyme A Dehydrogenase
   NAD + 3(S)-Hydroxy-Dihomo-Gama-Linolenoyl Coenzyme A ⇌ Hydrogen Ion + NADH + 3-Oxo-Dihomo-Gama-Linolenoyl Coenzyme A  (compartment x)
   Genes: HSD17B4 or EHHADH

4182. Alpha-Methylacyl Coenzyme A Racemase
   "(25S)-3alpha,7alpha,12alpha-Trihydroxy-5beta-cholestan-26-oyl-CoA" ⇌ "(25R)-3alpha,7alpha,12alpha-Trihydroxy-5beta-cholestan-26-oyl-CoA"  (mitochondrion)
   Genes: AMACR

4183. Enoyl Coenzyme A Hydratase
   H2O + "Trans-2-Cis,Cis,Cis-8,11,14-Eicosatetraenoyl Coenzyme A" ⇌ 3(S)-Hydroxy-Dihomo-Gama-Linolenoyl Coenzyme A  (compartment x)
   Genes: EHHADH

4184. Acyl Coenzyme A Oxidase
   Oxygen + "(25S)-3alpha,7alpha,12alpha-Trihydroxy-5beta-cholestan-26-oyl-CoA" → Hydrogen peroxide + "3a,7a,12a-Trihydroxy-5b-cholest-24-enoyl-CoA"  (mitochondrion)
   Genes: ACOX1

4185. Transport of (R)-3-Hydroxybutanoyl Coenzyme A into Cytosol
   3-Hydroxybutyryl-CoA [mitochondrion] ⇌ 3-Hydroxybutyryl-CoA [cytosol]
   Genes: DBI

4186. Production of 3-Hydroxybytyryl Carnitinec
   L-Carnitine + 3-Hydroxybutyryl-CoA ⇌ CoA + 3-Hydroxy Butyryl Carnitine  (cytosol)
   Genes: CPT1A or CPT1B or CPT1C

4187. Transport of 3-Hydroxy Butyryl Carnitine into Extra Cellular Space
   3-Hydroxy Butyryl Carnitine [cytosol] → 3-Hydroxy Butyryl Carnitine [extracellular space]

4188. Production of Octanoylcarnitine
   L-Carnitine + Octanoyl-CoA ⇌ CoA + L-Octanoylcarnitine  (cytosol)
   Genes: CPT1A or CPT1B or CPT1C

4189. Absorption Or Uptake of 13-Docosenoic Acid into Cells
   ATP [cytosol] + CoA [cytosol] + Erucic acid [extracellular space] → AMP [cytosol] + Pyrophosphate [cytosol] + 13-Docosenoyl Coenzyme A [cytosol]
   Genes: SLC27A1 or SLC27A2 or SLC27A3 or SLC27A4 or SLC27A5 or SLC27A6

4190. Fatty Acid Omega Oxidation (W-Ohc16->C16Dc)
   H2O + 2 NAD + 16-Hydroxy hexadecanoic acid → 2 Hydrogen Ion + 2 NADH + Hexadecanediocacid  (cytosol)
   Genes: ADH5 and ALDH3A2

4191. Palmitoyl Coenzyme A:L-Carnitine O-Palmitoyltransferase, EC 2.3.1.21
   Hydrogen Ion + L-Carnitine + Malonyl-CoA ⇌ CoA + Malonylcarnitine  (cytosol)
   Genes: CPT1A and CPT2

4192. Formation of 9 (10)-Epome
   Oxygen + Hydrogen Ion + NADPH + Linoleic acid → H2O + NADP + "9,10-Epoxyoctadecenoic acid"  (cytosol)
   Genes: CYP2D6

4193. Long-Chain-Fatty-Acid---Coa Ligase
   8 Hydrogen Ion + ATP + CoA + Stearidonic acid → AMP + Pyrophosphate + Stearoyl-CoA  (cytosol)
   Genes: ACSL4 or ACSL3 or ACSBG2 or SLC27A2 or ACSL1 or ACSL6 or ACSL5

4194. Production of Stearoylcarnitine
   L-Carnitine + Stearoyl-CoA ⇌ CoA + O-Octadecanoyl-R-Carnitine  (cytosol)
   Genes: CPT1B or CPT1B or CPT1C or CPT1B or CPT1A or CPT1B

4195. Activation of Succinate
   ATP + CoA + Succinic acid → AMP + Pyrophosphate + Succinyl-CoA  (cytosol)

4196. Formation of Hexanoic Acid
   H2O + Hexanoyl-CoA → Hydrogen Ion + CoA + Caproate (6:0)  (cytosol)

4197. Production of Palmitoylcarnitine, EC 2.3.1.21
   L-Carnitine + Palmityl-CoA ⇌ CoA + L-Palmitoylcarnitine  (cytosol)
   Genes: CPT1C or CPT1B or CPT1A or CPT1B or CPT1B

4198. C181 Transport into the Mitochondria
   Oleoylcarnitine [cytosol] ⇌ Oleoylcarnitine [mitochondrion]
   Genes: SLC25A20

4199. Transport of Octadecenoyl Coenzyme A into Mitochondrial Matrix
   CoA + Oleoylcarnitine ⇌ L-Carnitine + Oleoyl-CoA  (mitochondrion)
   Genes: CPT2

4200. Arachidonic Acid Transport into the Mitochondria
   CoA + C20:4 Carnitine ⇌ L-Carnitine + Arachidonyl-CoA  (mitochondrion)
   Genes: CPT2

4201. Acyl Coenzyme A Oxidase
   Oxygen + Arachidonyl-CoA → Hydrogen peroxide + "2-Trans-Cis,Cis,Cis,Cis-4,8,11,14-Eicosapentaenoyl Coenzyme A"  (mitochondrion)
   Genes: ACOX1

4202. Palmitoyl Coenzyme A:L-Carnitine O-Palmitoyltransferase, EC 2.3.1.21
   Hydrogen Ion + Malonyl-CoA + L-Carnitine ⇌ CoA + Malonylcarnitine  (mitochondrion)
   Genes: CPT1A and CPT2

4203. Octanoyl Coenzyme A:L-Carnitine O-Octanoyltransferase
   CoA + L-Octanoylcarnitine ⇌ L-Carnitine + Octanoyl-CoA  (mitochondrion)
   Genes: CROT

4204. Facilitated Diffusion
   Butyryl-CoA [mitochondrion] + L-Carnitine [cytosol] ⇌ L-Carnitine [mitochondrion] + Butyryl-CoA [cytosol]

4205. Transport of Hexadecenoyl Coenzyme A into Mitochondrial Matrix
   CoA + Palmitoleoyl-Carnitine ⇌ L-Carnitine + Palmitoleyl CoA  (mitochondrion)
   Genes: CPT2

4206. "Fatty Acid Beta Oxidation (C16:1->C14:1), Mitochondrial"
   H2O + NAD + CoA + FAD + Palmitoleyl CoA → Hydrogen Ion + NADH + Acetyl-CoA + FADH + 7-Tetradecenoyl Coenzyme A  (mitochondrion)
   Genes: ACADVL and HADHA and HADHB

4207. "Acetyl Coenzyme A Carboxylase, Beta Isoform", EC 6.4.1.2
   Acetyl-CoA + ATP + Hydrogen carbonate → Hydrogen Ion + ADP + Phosphate + Malonyl-CoA  (mitochondrion)
   Genes: ACACB

4208. "Malonyl Coenzyme A Decarboxylase, Mitochondrial", EC 4.1.1.9
   Hydrogen Ion + Malonyl-CoA → CO2 + Acetyl-CoA  (mitochondrion)
   Genes: MLYCD

4209. Trans-Hexadec-2-Enoyl Coenzyme A Reductase, EC 1.3.1.38
   NADP + Palmityl-CoA ⇌ Hydrogen Ion + NADPH + (2E)-Hexadecenoyl-CoA  (mitochondrion)
   Genes: PECR or MECR

4210. Trans-Hex-2-Enoyl Coenzyme A Reductase, EC 1.3.1.38
   Hydrogen Ion + NADPH + trans-2-Hexenoyl-CoA ⇌ NADP + Hexanoyl-CoA  (mitochondrion)
   Genes: PECR or MECR

4211. Acyl-CoA Oxidase
   Ubiquinone-1 + Hexanoyl-CoA → QH2 + trans-2-Hexenoyl-CoA  (mitochondrion)
   Genes: ACOX3 or ACOX1

4212. "Fatty Acid Beta Oxidation (C6->C4), Mitochondrial"
   H2O + NAD + CoA + FAD + Hexanoyl-CoA → Hydrogen Ion + NADH + Acetyl-CoA + FADH + Butyryl-CoA  (mitochondrion)
   Genes: ACADM and ECHS1 and HADH and ACAA2

4213. "Fatty Acid Beta Oxidation (C14:1->C14:1Oh), Mitochondrial"
   H2O + FAD + 7-Tetradecenoyl Coenzyme A → FADH + 3-Hydroxy Tetradecenoyl-7 Coenzyme A  (mitochondrion)
   Genes: ACADVL and HADHA

4214. Transport of 3-Hydroxytetradecenoyl Coenzyme A from Mitochondria into Cytosol
   3-Hydroxy Tetradecenoyl-7 Coenzyme A [mitochondrion] ⇌ 3-Hydroxy Tetradecenoyl-7 Coenzyme A [cytosol]
   Genes: DBI

4215. Production of 3-Hydroxytetradecenoyl Carnitine
   L-Carnitine + 3-Hydroxy Tetradecenoyl-7 Coenzyme A ⇌ CoA + 3-Hydroxy Tetradecenoyl-7-Carnitine  (cytosol)
   Genes: CPT1A or CPT1B or CPT1C

4216. Excretion of 3-Hydroxy Tetradecenoyl-7-Carnitine
   3-Hydroxy Tetradecenoyl-7-Carnitine [cytosol] → 3-Hydroxy Tetradecenoyl-7-Carnitine [extracellular space]

4217. Beta Oxidation of Med/Long Chain Fatty Acid
   3 H2O + 3 NAD + 3 CoA + 3 FAD + Octanoyl-CoA → 3 Hydrogen Ion + 3 NADH + 4 Acetyl-CoA + 3 FADH  (mitochondrion)
   Genes: ACADS or ACADM

4218. Medium-Chain Acyl Coenzyme A Dehydrogenase, EC 1.3.8.7, 1.3.99.-
   FAD + Octanoyl-CoA → FADH + (2E)-Octenoyl-CoA  (mitochondrion)
   Genes: ACADM or ACAD9

4219. (S)-Hydroxyoctanoyl Coenzyme A Hydro-Lyase
   H2O + (2E)-Octenoyl-CoA → (S)-Hydroxyoctanoyl-CoA  (mitochondrion)
   Genes: HADHA and EHHADH and ECHS1

4220. (S)-Hydroxyoctanoyl Coenzyme A:NAD+ Oxidoreductase
   NAD + (S)-Hydroxyoctanoyl-CoA → Hydrogen Ion + NADH + 3-Oxooctanoyl-CoA  (mitochondrion)
   Genes: HADHA and EHHADH and HADH

4221. Hexanoyl Coenzyme A:Acetyl Coenzyme A C-Acyltransferase
   CoA + 3-Oxooctanoyl-CoA → Acetyl-CoA + Hexanoyl-CoA  (mitochondrion)
   Genes: (ACAA2 and HADHB) or (HADHB and ACAA1)

4222. Beta Oxidation Fatty Acid
   5 H2O + 5 NAD + 5 CoA + 4 FAD + Oleoyl-CoA → 5 Hydrogen Ion + 5 NADH + 5 Acetyl-CoA + 4 FADH + Octanoyl-CoA  (mitochondrion)
   Genes: ACADM or ACADS

4223. Carnitine C20:4 Transferase
   L-Carnitine + Arachidonyl-CoA ⇌ CoA + C20:4 Carnitine  (cytosol)
   Genes: CPT1A or CPT1B or CPT1B or CPT1B or CPT1B or CPT1C

4224. Arachidonic Acid Transport into the Mitochondria
   C20:4 Carnitine [cytosol] ⇌ C20:4 Carnitine [mitochondrion]
   Genes: SLC25A20

4225. "Carnitine O-Acetyltransferase, Endolasmic Reticulum", EC 2.3.1.7
   Acetyl-CoA + L-Carnitine ⇌ CoA + L-Acetylcarnitine  (endoplasmic reticulum)
   Genes: CRAT

4226. C180 Fatty Acid Activation, EC 6.2.1.3
   ATP + CoA + Stearic acid → AMP + Pyrophosphate + Stearoyl-CoA  (cytosol)
   Genes: ACSL3 or ACSL5 or ACSL3 or ACSL1

4227. Fatty-Acid- Coenzyme A Ligase, EC 6.2.1.3
   ATP + CoA + Alpha-Linolenic acid → AMP + Pyrophosphate + Alpha-Linolenoyl-CoA  (cytosol)
   Genes: ACSL1

4228. Fatty-Acid- Coenzyme A Ligase
   ATP + CoA + Eicosapentaenoic acid → AMP + Pyrophosphate + "(5Z,8Z,11Z,14Z,17Z)-Icosapentaenoyl-CoA"  (cytosol)
   Genes: ACSL1

4229. Fatty-Acid- Coenzyme A Ligase
   ATP + CoA + Docosahexaenoic acid → AMP + Pyrophosphate + Cervonyl Coenzyme A  (cytosol)
   Genes: ACSL1

4230. Beta Oxidation of Fatty Acid
   5 H2O + 2 Oxygen + 5 NAD + 5 CoA + Gamma-linolenoyl-CoA → 5 Hydrogen Ion + 5 NADH + 5 Acetyl-CoA + 2 Hydrogen peroxide + Octanoyl-CoA  (mitochondrion)
   Genes: ACADM or ACADS

4231. Beta Oxidation of Long Chain Fatty Acid
   5 NAD + 5 CoA + Oxygen + 5 H2O + Stearidonoyl CoA → 5 Hydrogen Ion + 5 NADH + 5 Acetyl-CoA + Octanoyl-CoA + Hydrogen peroxide  (compartment x)
   Genes: (ACOX1 and HSD17B4 and ACAA1) or (ACAA1 and ACOX1 and EHHADH) or (ACOX1 and ACAA1 and EHHADH) or (HSD17B4 and ACAA1 and ACOX1)

4232. "Carnitine O-Acetyltransferase, Reverse Direction, Peroxisomal", EC 2.3.1.7
   Acetyl-CoA + L-Carnitine ⇌ CoA + L-Acetylcarnitine  (compartment x)
   Genes: CRAT

4233. Palmitoyl Coenzyme A Hydrolase
   Hydrogen Ion + CoA + Arachidonic acid → H2O + Arachidonyl-CoA  (compartment x)
   Genes: ACOT7 or ACOT2 or PPT1 or ACOT4 or ACOT1 or PPT2

4234. Octanoyl Coenzyme A:L-Carnitine O-Octanoyltransferase
   Octanoyl-CoA + L-Carnitine → CoA + L-Octanoylcarnitine  (compartment x)
   Genes: CROT

4235. Carnitine O-Palmitoyltransferase
   L-Carnitine + Linoleoyl-CoA ⇌ CoA + Linoleyl carnitine  (cytosol)
   Genes: CPT1B or CPT1B or CPT1B or CPT1C or CPT1A or CPT1B

4236. Transport into the Mitochondria (Carnitine)
   "6Z,9Z,12Z,15Z-Octadecatetraenoylcarnitine" [cytosol] ⇌ "6Z,9Z,12Z,15Z-Octadecatetraenoylcarnitine" [mitochondrion]
   Genes: SLC25A20

4237. Palmitoyl Coenzyme A:L-Carnitine O-Palmitoyltransferase, EC 2.3.1.21
   L-Carnitine + Palmityl-CoA ⇌ CoA + L-Palmitoylcarnitine  (endoplasmic reticulum)
   Genes: CPT1A and CPT2

4238. Alpha-Methylacyl Coenzyme A Racemase
   "(25S)-3alpha,7alpha,12alpha-Trihydroxy-5beta-cholestan-26-oyl-CoA" ⇌ "(25R)-3alpha,7alpha,12alpha-Trihydroxy-5beta-cholestan-26-oyl-CoA"  (mitochondrion)
   Genes: AMACR

4239. Acyl Coenzyme A Oxidase
   Oxygen + "(25S)-3alpha,7alpha,12alpha-Trihydroxy-5beta-cholestan-26-oyl-CoA" → Hydrogen peroxide + "3a,7a,12a-Trihydroxy-5b-cholest-24-enoyl-CoA"  (mitochondrion)
   Genes: ACOX1

4240. Transport of (R)-3-Hydroxybutanoyl Coenzyme A into Cytosol
   3-Hydroxybutyryl-CoA [mitochondrion] ⇌ 3-Hydroxybutyryl-CoA [cytosol]
   Genes: DBI

4241. Production of 3-Hydroxybytyryl Carnitinec
   L-Carnitine + 3-Hydroxybutyryl-CoA ⇌ CoA + 3-Hydroxy Butyryl Carnitine  (cytosol)
   Genes: CPT1A or CPT1B or CPT1C

4242. Transport of 3-Hydroxy Butyryl Carnitine into Extra Cellular Space
   3-Hydroxy Butyryl Carnitine [cytosol] → 3-Hydroxy Butyryl Carnitine [extracellular space]

4243. Production of Octanoylcarnitine
   L-Carnitine + Octanoyl-CoA ⇌ CoA + L-Octanoylcarnitine  (cytosol)
   Genes: CPT1A or CPT1B or CPT1C

4244. Absorption Or Uptake of 13-Docosenoic Acid into Cells
   ATP [cytosol] + CoA [cytosol] + Erucic acid [extracellular space] → AMP [cytosol] + Pyrophosphate [cytosol] + 13-Docosenoyl Coenzyme A [cytosol]
   Genes: SLC27A1 or SLC27A2 or SLC27A3 or SLC27A4 or SLC27A5 or SLC27A6

4245. Activation of Succinate
   ATP + CoA + Succinic acid → AMP + Pyrophosphate + Succinyl-CoA  (cytosol)

4246. "Acylcoa Hydrolase, Cytosolic", EC 3.1.2.2
   H2O + Hexanoyl-CoA ⇌ Hydrogen Ion + CoA + Hexanoate (N-C6:0)  (cytosol)

4247. Palmitoyl Coenzyme A:L-Carnitine O-Palmitoyltransferase, EC 2.3.1.21
   Hydrogen Ion + L-Carnitine + Malonyl-CoA ⇌ CoA + Malonylcarnitine  (cytosol)
   Genes: CPT1A and CPT2

4248. Formation of Hexanoic Acid
   H2O + Hexanoyl-CoA → Hydrogen Ion + CoA + Caproate (6:0)  (cytosol)

4249. Medium-Chain Acyl Coenzyme A Dehydrogenase, EC 1.3.8.7, 1.3.8.8, 1.3.8.9, 1.3.99.-
   FAD + Palmityl-CoA → FADH + (2E)-Hexadecenoyl-CoA  (mitochondrion)
   Genes: ACADVL or ACADL or ACADM or ACAD9

4250. Production of Palmitoylcarnitine, EC 2.3.1.21
   L-Carnitine + Palmityl-CoA ⇌ CoA + L-Palmitoylcarnitine  (cytosol)
   Genes: CPT1C or CPT1B or CPT1A or CPT1B or CPT1B

4251. Transport of Octadecenoyl Coenzyme A into Mitochondrial Matrix
   L-Carnitine + Oleoyl-CoA ⇌ CoA + Oleoylcarnitine  (cytosol)
   Genes: CPT1C or CPT1B or CPT1A or CPT1B or CPT1B or CPT1B

4252. Carnitine O-Acetyltransferase, EC 2.3.1.7
   Acetyl-CoA + L-Carnitine ⇌ CoA + L-Acetylcarnitine  (cytosol)
   Genes: CRAT

4253. Fatty-Acid- Coenzyme A Ligase, EC 6.2.1.3
   ATP + CoA + Alpha-Linolenic acid → AMP + Pyrophosphate + Alpha-Linolenoyl-CoA  (cytosol)
   Genes: ACSL1

4254. Fatty-Acid- Coenzyme A Ligase, EC 6.2.1.15
   ATP + CoA + Arachidonic acid → AMP + Pyrophosphate + Arachidonyl-CoA  (cytosol)
   Genes: ACSL3 or ACSL3 or ACSL1 or ACSL4 or ACSL4 or ACSBG2

4255. Carnitine C20:4 Transferase
   L-Carnitine + Arachidonyl-CoA ⇌ CoA + C20:4 Carnitine  (cytosol)
   Genes: CPT1A or CPT1B or CPT1B or CPT1B or CPT1B or CPT1C

4256. Arachidonic Acid Transport into the Mitochondria
   C20:4 Carnitine [cytosol] ⇌ C20:4 Carnitine [mitochondrion]
   Genes: SLC25A20

4257. Arachidonic Acid Transport into the Mitochondria
   CoA + C20:4 Carnitine ⇌ L-Carnitine + Arachidonyl-CoA  (mitochondrion)
   Genes: CPT2

4258. Acyl Coenzyme A Oxidase
   Oxygen + Arachidonyl-CoA → Hydrogen peroxide + "2-Trans-Cis,Cis,Cis,Cis-4,8,11,14-Eicosapentaenoyl Coenzyme A"  (mitochondrion)
   Genes: ACOX1

4259. Carnitine Transferase
   CoA + "6Z,9Z-Octadecadienoylcarnitine" ⇌ L-Carnitine + "(6Z,9Z)-Octadecadienoyl Coenzyme A"  (mitochondrion)
   Genes: CPT2

4260. Carnitine Transferase
   CoA + Gamma-linolenyl carnitine ⇌ L-Carnitine + Gamma-linolenoyl-CoA  (mitochondrion)
   Genes: CPT2

4261. Carnitine Transferase
   CoA + "6Z,9Z,12Z,15Z-Octadecatetraenoylcarnitine" ⇌ L-Carnitine + Stearidonoyl CoA  (mitochondrion)
   Genes: CPT2

4262. Palmitoyl Coenzyme A:L-Carnitine O-Palmitoyltransferase, EC 2.3.1.21
   Hydrogen Ion + Malonyl-CoA + L-Carnitine ⇌ CoA + Malonylcarnitine  (mitochondrion)
   Genes: CPT1A and CPT2

4263. Octanoyl Coenzyme A:L-Carnitine O-Octanoyltransferase
   CoA + L-Octanoylcarnitine ⇌ L-Carnitine + Octanoyl-CoA  (mitochondrion)
   Genes: CROT

4264. Carnitine Transferase
   CoA + Ocosatetraenoylcarnitine ⇌ L-Carnitine + Adrenyl coenzyme A  (mitochondrion)
   Genes: CPT2

4265. Beta Oxidation of Long Chain Fatty Acid
   H2O + NAD + CoA + FAD + Adrenyl coenzyme A → Hydrogen Ion + NADH + Acetyl-CoA + FADH + Arachidonyl-CoA  (mitochondrion)
   Genes: ACADM or ACADS

4266. "Acetyl Coenzyme A Carboxylase, Beta Isoform", EC 6.4.1.2
   Acetyl-CoA + ATP + Hydrogen carbonate → Hydrogen Ion + ADP + Phosphate + Malonyl-CoA  (mitochondrion)
   Genes: ACACB

4267. "Malonyl Coenzyme A Decarboxylase, Mitochondrial", EC 4.1.1.9
   Hydrogen Ion + Malonyl-CoA → CO2 + Acetyl-CoA  (mitochondrion)
   Genes: MLYCD

4268. Acetyl Coenzyme A C-Acyltransferase
   CoA + "3-Oxo-Cis,Cis-5,8-Tetradecadienoyl Coenzyme A" ⇌ Acetyl-CoA + "cis,cis-3,6-Dodecadienoyl-CoA"  (mitochondrion)
   Genes: ACAA2 or HADHB or HADHA

4269. Dodecenoyl Coenzyme A Isomerase
   "cis,cis-3,6-Dodecadienoyl-CoA" ⇌ "trans,cis-Lauro-2,6-dienoyl-CoA"  (mitochondrion)
   Genes: ECI1 or ECI2 or EHHADH

4270. Acetyl Coenzyme A C-Acyltransferase
   CoA + 3-Oxo-Cis-8-Tetradecenoyl Coenzyme A ⇌ Acetyl-CoA + Cis-6-Dodecenoyl Coenzyme A  (mitochondrion)
   Genes: ACAA2 or HADHB or HADHA

4271. Acyl Coenzyme A Oxidase
   Oxygen + Cis-6-Dodecenoyl Coenzyme A → Hydrogen peroxide + "trans,cis-Lauro-2,6-dienoyl-CoA"  (mitochondrion)
   Genes: ACOX1

4272. Trans-Hexadec-2-Enoyl Coenzyme A Reductase, EC 1.3.1.38
   NADP + Palmityl-CoA ⇌ Hydrogen Ion + NADPH + (2E)-Hexadecenoyl-CoA  (mitochondrion)
   Genes: PECR or MECR

4273. Trans-Oct-2-Enoyl Coenzyme A Reductase
   NADP + Octanoyl-CoA ⇌ Hydrogen Ion + NADPH + (2E)-Octenoyl-CoA  (mitochondrion)
   Genes: PECR or MECR

4274. Trans-Hex-2-Enoyl Coenzyme A Reductase, EC 1.3.1.38
   Hydrogen Ion + NADPH + trans-2-Hexenoyl-CoA ⇌ NADP + Hexanoyl-CoA  (mitochondrion)
   Genes: PECR or MECR

4275. Acyl-CoA Oxidase
   Ubiquinone-1 + Hexanoyl-CoA → QH2 + trans-2-Hexenoyl-CoA  (mitochondrion)
   Genes: ACOX3 or ACOX1

4276. Transport of Hexanoyl Coenzyme A (N-C6:0CoA) from Mitochondria into Cytosol
   Hexanoyl-CoA [mitochondrion] → Hexanoyl-CoA [cytosol]
   Genes: DBI

4277. 3-Hydroxyacyl Coenzyme A Dehydrogenase
   NAD + "3(S)-Hydroxy-5Z,8Z-Tetradecadienoyl Coenzyme A" ⇌ Hydrogen Ion + NADH + "3-Oxo-Cis,Cis-5,8-Tetradecadienoyl Coenzyme A"  (mitochondrion)
   Genes: HSD17B4 or EHHADH or HADH or HSD17B10

4278. "2,4-Dienoyl Coenzyme A Reductase (NADPH)"
   Hydrogen Ion + NADPH + "Trans-2-Cis,Cis-4,8-Tetradecatrienoyl Coenzyme A" ⇌ NADP + Trans-3-Cis-8-Tetradecadienoyl Coenzyme A  (mitochondrion)
   Genes: DECR1

4279. Dodecenoyl Coenzyme A Isomerase
   Trans-2-Cis-8-Tetradecadienoyl Coenzyme A ⇌ Trans-3-Cis-8-Tetradecadienoyl Coenzyme A  (mitochondrion)
   Genes: ECI1 or ECI2 or EHHADH

4280. 3-Hydroxyacyl Coenzyme A Dehydrogenase
   NAD + (3S)-3-Hydroxy-cis-8-tetradecenoyl-CoA ⇌ Hydrogen Ion + NADH + 3-Oxo-Cis-8-Tetradecenoyl Coenzyme A  (mitochondrion)
   Genes: HSD17B4 or EHHADH or HADH or HSD17B10

4281. "Fatty Acid Beta Oxidation (C10:3->C10:2), Mitochondrial"
   Hydrogen Ion + NADPH + "2,4,7-Decatrienoyl Coenzyme A" → NADP + "3,7-Decadienoyl Coenzyme A"  (mitochondrion)
   Genes: DECR1

4282. "Isomerization (C10:2), Mitochondrial"
   "3,7-Decadienoyl Coenzyme A" → "2,7-Decadienoyl Coenzyme A"  (mitochondrion)
   Genes: ECI1

4283. "Fatty Acid Beta Oxidation (C10:2->C8:1), Mitochondrial"
   H2O + NAD + CoA + "2,7-Decadienoyl Coenzyme A" → Hydrogen Ion + NADH + Acetyl-CoA + 5-Octenoyl Coenzyme A  (mitochondrion)
   Genes: ECHS1 and HADH and ACAA2

4284. "Fatty Acid Beta Oxidation (C16:5->C16:4), Mitochondrial"
   Hydrogen Ion + NADPH + "2,4,7,10,13-Hexadecapentaenoyl Coenzyme A" → NADP + "3,7,10,13-Hexadecatetraenoyl Coenzyme A"  (mitochondrion)
   Genes: DECR1

4285. "Isomerization (C16:4), Mitochondrial"
   "3,7,10,13-Hexadecatetraenoyl Coenzyme A" → "2,7,10,13-Hexadecatetraenoyl Coenzyme A"  (mitochondrion)
   Genes: ECI1

4286. "Fatty Acid Beta Oxidation (C16:4->C14:3), Mitochondrial"
   H2O + NAD + CoA + "2,7,10,13-Hexadecatetraenoyl Coenzyme A" → Hydrogen Ion + NADH + Acetyl-CoA + "5,8,11-Tetradecatrienoyl Coenzyme A"  (mitochondrion)
   Genes: HADHA and HADHB

4287. "Fatty Acid Beta Oxidation (C14:3->C12:3), Mitochondrial"
   H2O + NAD + CoA + FAD + "5,8,11-Tetradecatrienoyl Coenzyme A" → Hydrogen Ion + NADH + Acetyl-CoA + FADH + "3,6,9-Dodecatrienoyl Coenzyme A"  (mitochondrion)
   Genes: ACADVL and HADHA and HADHB

4288. "Isomerization (C12:3), Mitochondrial"
   "3,6,9-Dodecatrienoyl Coenzyme A" → "2,6,9-Dodecatrienoyl Coenzyme A"  (mitochondrion)
   Genes: ECI1

4289. "Fatty Acid Beta Oxidation (C12:3->C10:2), Mitochondrial"
   H2O + NAD + CoA + "2,6,9-Dodecatrienoyl Coenzyme A" → Hydrogen Ion + NADH + Acetyl-CoA + "4,7-Decadienoyl Coenzyme A"  (mitochondrion)
   Genes: ECHS1 and HADH and ACAA2

4290. "Fatty Acid Beta Oxidation (C10:2->C10:3), Mitochondrial"
   FAD + "4,7-Decadienoyl Coenzyme A" → FADH + "2,4,7-Decatrienoyl Coenzyme A"  (mitochondrion)
   Genes: ACADM

4291. "Fatty Acid Beta Oxidation (C22:7->C22:6), Mitochondrial"
   Hydrogen Ion + NADPH + "2,4,7,10,13,16,19-Docosaheptenoyl Coenzyme A" → NADP + "3,7,10,13,16,19-Docosahexenoyl Coenzyme A"  (mitochondrion)
   Genes: DECR1

4292. "Isomerization (C22:6), Mitochondrial"
   "3,7,10,13,16,19-Docosahexenoyl Coenzyme A" → "2,7,10,13,16,19-Docosahexenoyl Coenzyme A"  (mitochondrion)
   Genes: ECI1

4293. "Fatty Acid Beta Oxidation (C22:6->C20:5), Mitochondrial"
   H2O + NAD + CoA + "2,7,10,13,16,19-Docosahexenoyl Coenzyme A" → Hydrogen Ion + NADH + Acetyl-CoA + "5,8,11,14,17-Eicosapentenoyl Coenzyme A"  (mitochondrion)
   Genes: ACADVL and HADHA and HADHB